Lactobacillus paracasei subsp. paracasei CNCM I-4270 (Tjmoutinho/Lactobacillus): Streptomycin biosynthesis
Organism: Lacticaseibacillus paracasei subsp. paracasei
7 reactions and 7 genes.
The model file names no subsystems; reactions are grouped by the subsystem or pathway that their identifiers have in BiGG, VMH, KEGG or MetaCyc, so a group may be only a fragment of its pathway.

1. dTTP:alpha-D-glucose-1-phosphate thymidylyltransferase (rxn01675_c), EC 2.7.7.24
   Glucose-1-phosphate + TTP <=> PPi + dTDPglucose  (cytosol)
   Genes: 1256202_._3_._peg_._227

2. dTDPglucose 4,6-hydro-lyase (rxn01997_c), EC 4.2.1.46
   dTDPglucose => H2O + dTDP-4-oxo-6-deoxy-D-glucose  (cytosol)
   Genes: 1256202_._3_._peg_._225

3. dTDP-4-dehydro-6-deoxy-D-glucose 3,5-epimerase (rxn02000_c), EC 5.1.3.13
   dTDP-4-oxo-6-deoxy-D-glucose <=> dTDP-4-oxo-L-rhamnose  (cytosol)
   Genes: 1256202_._3_._peg_._226

4. dTDP-6-deoxy-L-mannose:NADP+ 4-oxidoreductase (rxn02003_c), EC 1.1.1.133
   NADP + dTDP-rhamnose <=> NADPH + H+ + dTDP-4-oxo-L-rhamnose  (cytosol)
   Genes: 1256202_._3_._peg_._224 or 1256202_._3_._peg_._224

5. 1D-myo-Inositol 3-phosphate phosphohydrolase (rxn00883_c), EC 3.1.3.25
   H2O + Inositol 3-phosphate => Phosphate + L-Inositol  (cytosol)
   Genes: 1256202_._3_._peg_._1848

6. ATP:streptomycin 6-phosphotransferase (rxn01593_c), EC 2.7.1.72
   ATP + Streptomycin <=> ADP + Streptomycin 6-phosphate  (cytosol)
   Genes: 1256202_._3_._peg_._611

7. ATP:D-glucose 6-phosphotransferase (rxn00216_c), EC 2.7.1.1, 2.7.1.2
   ATP + D-Glucose <=> ADP + H+ + D-glucose-6-phosphate  (cytosol)
   Genes: 1256202_._3_._peg_._466